MetaCyc:L-phenylalanine biosynthesis III (cytosolic, plants) in an organism or community that the file does not name
Subsystem of Model Exported from COBRA Toolbox (emilpaulitz/PCM), a genome-scale metabolic model of an organism or community that the file does not name. It holds 8 reactions and 4 genes.

1. prephenate hydro-lyase (decarboxylating; phenylpyruvate-forming), EC 4.2.1.91
   H+, proton + Prephenate => H2O, water + Phenylpyruvate + CO2, carbon dioxide  (chloroplast)
   Genes: ATAre_2_1G17040

2. prephenate hydro-lyase (decarboxylating; phenylpyruvate-forming) (reversible), EC 4.2.1.91
   H2O, water + Phenylpyruvate + CO2, carbon dioxide => H+, proton + Prephenate  (chloroplast)
   Genes: ATAre_2_1G17040

3. prephenate hydro-lyase (decarboxylating; phenylpyruvate-forming), EC 4.2.1.91
   H+, proton + Prephenate => H2O, water + Phenylpyruvate + CO2, carbon dioxide  (chloroplast)
   Genes: ATAre_2_2G27000

4. prephenate hydro-lyase (decarboxylating; phenylpyruvate-forming) (reversible), EC 4.2.1.91
   H2O, water + Phenylpyruvate + CO2, carbon dioxide => H+, proton + Prephenate  (chloroplast)
   Genes: ATAre_2_2G27000

5. prephenate hydro-lyase (decarboxylating; phenylpyruvate-forming), EC 4.2.1.91
   H+, proton + Prephenate => H2O, water + Phenylpyruvate + CO2, carbon dioxide  (chloroplast)
   Genes: ATAre_2_3G16870

6. prephenate hydro-lyase (decarboxylating; phenylpyruvate-forming) (reversible), EC 4.2.1.91
   H2O, water + Phenylpyruvate + CO2, carbon dioxide => H+, proton + Prephenate  (chloroplast)
   Genes: ATAre_2_3G16870

7. prephenate hydro-lyase (decarboxylating; phenylpyruvate-forming), EC 4.2.1.91
   H+, proton + Prephenate => H2O, water + Phenylpyruvate + CO2, carbon dioxide  (chloroplast)
   Genes: ATAre_2_5G29260

8. prephenate hydro-lyase (decarboxylating; phenylpyruvate-forming) (reversible), EC 4.2.1.91
   H2O, water + Phenylpyruvate + CO2, carbon dioxide => H+, proton + Prephenate  (chloroplast)
   Genes: ATAre_2_5G29260

Genes: ATAre_2_1G17040, ATAre_2_2G27000, ATAre_2_3G16870, ATAre_2_5G29260